SRR9275390.asm1 (Gibbons-Lab/2021_microbiome_course_data), a genome-scale metabolic model of an organism or community that the file does not name: subsystems with one or two reactions
The model file names no subsystems; reactions are grouped by the subsystem or pathway that their identifiers have in BiGG, VMH, KEGG or MetaCyc, so a group may be only a fragment of its pathway.

1 2 Propanediol Catabolism
- (R)-Propane-1,2-diol => H2O + Propanal in the cytosol. R Propane 1 2 diol dehydratase, no gene assigned.

Pantothenate and CoA biosynthesis
- 2-Dehydropantoate <=> 3-Methyl-2-oxobutanoate + Formaldehyde in the cytosol. 2-dehydropantoate formaldehyde-lyase (3-methyl-2-oxobutanoate-forming) (EC 2.1.2.11, 4.1.2.12), no gene assigned.

Ubiquinone and other terpenoid-quinone biosynthesis
- 2-Oxoglutarate + H+ + Isochorismate <=> 2-Succinyl-6-hydroxy-2,4-cyclohexadiene-1-carboxylate + CO2 + Pyruvate in the cytosol. 2 succinyl 6 hydroxy 2 4 cyclohexadiene 1 carboxylate synthase (EC 2.2.1.9, 2.5.1.64, 4.1.1.71, 4.1.3.-, 4.2.99.20), no gene assigned.
- All-trans-Heptaprenyl diphosphate + Isopentenyl diphosphate => All-trans-Octaprenyl diphosphate + Diphosphate in the cytosol. R05611, no gene assigned.

Aromatic Compounds Degradation, B Ketoadipate pathway
- 3-Oxoadipate + Succinyl-CoA => 3-Oxoadipyl-CoA + Succinate in the cytosol. 3-oxoadipate CoA-transferase (EC 2.8.3.6), no gene assigned.

Benzoate degradation
- Coenzyme A + 3-Oxoadipyl-CoA => Acetyl-CoA + Succinyl-CoA in the cytosol. 3-oxoadipyl-CoA thiolase (EC 2.3.1.16, 2.3.1.174), no gene assigned.

Urea cycle and metabolism of amino groups
- 4-Aminobutanal + H2O + Nicotinamide adenine dinucleotide phosphate <=> 4-Aminobutanoate + 2 H+ + Nicotinamide adenine dinucleotide phosphate - reduced in the cytosol. 4-Aminobutyraldehyde:NAD+ oxidoreductase (EC 1.2.1.3), encoded by k141_39_95.

Aromatic Acid Breakdown
- 4-Hydroxyphenylacetaldehyde + H2O + Nicotinamide adenine dinucleotide <=> 4-Hydroxyphenylacetate + 2 H+ + Nicotinamide adenine dinucleotide - reduced in the cytosol. Aldehyde dehydrogenase  4 hydroxyphenylacetaldehyde  NAD (EC 1.2.1.53), encoded by k141_39_95.

PHB byosynthesis
- Acetoacetyl-CoA + H+ + Nicotinamide adenine dinucleotide phosphate - reduced <=> (R)-3-Hydroxybutyryl-CoA + Nicotinamide adenine dinucleotide phosphate in the cytosol. Acetoacetyl CoA reductase (EC 1.1.1.36), encoded by k141_17_117.

Pentose and glucuronate interconversions
- Alpha-L-Arabinan (3 subunits) + 2 H2O => 3 L-Arabinose in the extracellular space. Alpha-N-arabinofuranosidase, encoded by k141_28_58.
- L-Arabinose + H+ + Nicotinamide adenine dinucleotide phosphate - reduced => L Arabinitol + Nicotinamide adenine dinucleotide phosphate in the cytosol. Arabinose reductase (EC 1.1.1.2, 1.1.1.21), encoded by k141_12_1.

Aminosugars metabolism
- N-Acetyl-D-glucosamine 6-phosphate <=> N-Acetyl-D-glucosamine 1-phosphate in the cytosol. Phosphoacetylglucosamine mutase (EC 5.4.2.3), encoded by k141_61_14.

Selenoamino acid metabolism
- O-Acetyl-L-serine + Selenide => Acetate + Selenocysteine in the cytosol. O3-Acetyl-L-serine acetate-lyase (adding hydrogen sulfide), cytosol (EC 2.5.1.47), encoded by k141_39_62.
- Nicotinamide adenine dinucleotide phosphate - reduced + Selenocysteine => L-Alanine + Nicotinamide adenine dinucleotide phosphate + Selenide in the cytosol. Selenocysteine lyase (nadph), encoded by k141_47_22.

Alternate Carbon, Butanediol Metabolism
- R Acetoin + Coenzyme A + Nicotinamide adenine dinucleotide => Acetaldehyde + Acetyl-CoA + H+ + Nicotinamide adenine dinucleotide - reduced in the cytosol. Acetoin dehydrogenase, encoded by k141_36_35.

Pyruvate Met
- Acetyl phosphate + H2O => Acetate + H+ + Phosphate in the cytosol. Acylphosphatase (2) (EC 3.6.1.7), encoded by k141_12_3.

Lysine biosynthesis
- L-Glutamate + N-Acetyl-L-2-amino-6-oxopimelate <=> 2-Oxoglutarate + N6-Acetyl-LL-2,6-diaminoheptanedioate in the cytosol. E N-acetyl-L,L-diaminopimelate aminotransferase (EC 2.6.1.-), encoded by k141_39_154.
- H2O + N6-Acetyl-LL-2,6-diaminoheptanedioate <=> LL-2,6-Diaminoheptanedioate + Acetate in the cytosol. N-acetyl-L,L-diaminopimelate deacetylase (EC 3.5.1.47), encoded by k141_35_10.

aminophosphonate metabolism
- 2-Aminoethylphosphonate + Pyruvate => Phosphonoacetaldehyde + L-Alanine + H+ in the cytosol. 2 aminoethylphosphonate pyruvate transaminase (EC 2.6.1.37), no gene assigned.

Coenzymes and prosthetic groups
- 5-amino-1-(5-phospho-D-ribosyl)imidazole + H2O => 4-Amino-5-hydroxymethyl-2-methylpyrimidine + Glycolaldehyde + 0.5 O2 + Phosphate in the cytosol. 4 amino 5 hydroxymethyl 2 methylpyrimidine synthetase, encoded by k141_18_70.

Amino acid metabolism: Cysteine and Methionine metabolism
- O Acetyl L homoserine + Hydrogen sulfide => Acetate + L-Homocysteine + H+ in the cytosol. O-aceytlhomoserine thiol lyase, encoded by k141_35_32.

IMP Biosynthesis
- 5-amino-1-(5-phospho-D-ribosyl)imidazole + CO2 <=> 5-amino-1-(5-phospho-D-ribosyl)imidazole-4-carboxylate + H+ in the cytosol. Phosphoribosylaminoimidazole carboxylase (EC 4.1.1.21), encoded by k141_39_89 or k141_39_90 or (k141_39_89 and k141_39_90).

Glycerolipid metabolism
- D-Glyceraldehyde + H+ + Nicotinamide adenine dinucleotide phosphate - reduced <=> Glycerol + Nicotinamide adenine dinucleotide phosphate in the cytosol. Alcohol dehydrogenase  glycerol  NADP (EC 1.1.1.2, 1.1.1.21, 1.1.1.372, 1.1.1.72), encoded by k141_12_1 or k141_16_97 or k141_28_24 or k141_39_107 or k141_5_8.
- D-Glyceraldehyde + H2O + Nicotinamide adenine dinucleotide => (R)-Glycerate + 2 H+ + Nicotinamide adenine dinucleotide - reduced in the cytosol. D-Glyceraldehyde dehydrogenase (EC 1.2.1.3), encoded by k141_39_95.

Lysine degradation
- H2O + (S)-Methylmalonate semialdehyde + Nicotinamide adenine dinucleotide <=> 2 H+ + Methylmalonate + Nicotinamide adenine dinucleotide - reduced in the cytosol. ALDH_1, no gene assigned.
- Glutaryl-CoA mitochondria <=> Crotonoyl-CoA + CO2 + H+ in the cytosol. GCDH, no gene assigned.

Other Amino Acid Metabolism
- Acetamide + H2O => Acetate + Ammonium in the cytosol. Amidase (EC 3.5.1.4), encoded by k141_17_57.
- Choline + Nicotinamide adenine dinucleotide => Betaine aldehyde + H+ + Nicotinamide adenine dinucleotide - reduced in the cytosol. Choline dehydrogenase (EC 1.1.1.1), encoded by k141_16_97 or k141_28_24.

Phenylalanine, tyrosine and tryptophan biosynthesis
- Chorismate + Ammonium => Anthranilate + H2O + H+ + Pyruvate in the cytosol. Anthranilate synthase 2 (EC 4.1.3.27), encoded by k141_33_68 or k141_7_68 or (k141_33_68 and k141_7_68).

beta-Alanine metabolism
- Beta-Alanine + Pyruvate <=> L-Alanine + Malonate semialdehyde in the cytosol. B alanine pyruvate aminotransferase (EC 2.6.1.18), encoded by k141_33_42.

Cofactor and Prosthetic Group Biosynthesis, Pantothenate and CoA Biosynthesis
- ATP + H+ + Pantetheine 4'-phosphate => Dephospho-CoA + Diphosphate in the cytosol. ATP:pantetheine-4'-phosphate adenylyltransferase (EC 2.7.7.3), encoded by k141_17_162.

Cell Envelope Biosynthesis, Cellulose Metabolism
- Cellobiose + H2O => 2 D-Glucose in the periplasm. Beta glucosidase  periplasmic, encoded by k141_16_6.

Other function
- Choline + Flavin adenine dinucleotide oxidized => Betaine aldehyde + Flavin adenine dinucleotide reduced in the cytosol. Choline dehydrogenase  FAD dependent (EC 1.1.99.1), encoded by k141_25_78.

Carbon metabolism
- Carbon monoxide + 2 Oxidized ferredoxin + H2O <=> CO2 + 2 Reduced ferredoxin + 2 H+ in the cytosol. MNXR26399, no gene assigned.

Membrane bioenergetics
- 2 H+ [cytosol] + Menaquinol 7 [cytosol] + 0.5 O2 [cytosol] => H2O [cytosol] + 2 H+ [extracellular space] + Menaquinone 7 [cytosol]. Menaquinol oxidase  71 protons, encoded by k141_0_2.
- FMN C17H19N4O9P + H+ + Nicotinamide adenine dinucleotide phosphate - reduced => Flavin mononucleotide reduced C17H21N4O9P + Nicotinamide adenine dinucleotide phosphate in the cytosol. FMN reductase  NADPH dependent, no gene assigned.

Alternate Carbon and Nitrogen source, Ectoine Metabolism
- L-2,4-Diaminobutanoate + 2-Oxoglutarate + H+ <=> L-Aspartate 4-semialdehyde + L-Glutamate in the cytosol. DABA aminotransferase, encoded by k141_33_42.

One carbon pool by folate
- 7,8-Dihydrofolate + H+ + Nicotinamide adenine dinucleotide - reduced => Nicotinamide adenine dinucleotide + 5,6,7,8-Tetrahydrofolate in the cytosol. Dihydrofolate reductase (NAD+) (EC 1.5.1.3), encoded by k141_16_106.
- S Aminomethyldihydrolipoylprotein CH6NS2X + 5,6,7,8-Tetrahydrofolate => Dihydrolipolprotein H2S2X + 5,10-Methylenetetrahydrofolate + Ammonium in the cytosol. Glycine cleavage complex (EC 2.1.2.10), no gene assigned.

Alternate Carbon, Ascorbate and Aldarate Metabolism
- 2,5-diketo-D-gluconate + H+ + Nicotinamide adenine dinucleotide phosphate - reduced => 2-Dehydro-D-gluconate + Nicotinamide adenine dinucleotide phosphate in the cytosol. 2 5 diketo D gluconate reductase, encoded by k141_12_1.
- D-Glucuronate + H2O + Nicotinamide adenine dinucleotide <=> D-Glucarate + 2 H+ + Nicotinamide adenine dinucleotide - reduced in the cytosol. Glucoronate dehydrogenase, no gene assigned.

Alternate Carbon and Nitrogen source, D Amino acids Metabolism
- L-Methionine <=> D-Methionine in the cytosol. Methionine racemase, no gene assigned.

Pyrimidine catabolism
- 5,6-dihydrouracil + Nicotinamide adenine dinucleotide phosphate <=> H+ + Nicotinamide adenine dinucleotide phosphate - reduced + Uracil in the cytosol. Dihydrouracil dehydrogenase (NADP) (EC 1.3.1.2), encoded by k141_10_27 or (k141_10_27 and k141_60_75).

Methionine Salvage
- 2,3-diketo-5-methylthio-1-phosphopentane + H2O => 1,2-Dihydroxy-5-(methylthio)pent-1-en-3-one + Phosphate in the cytosol. Enolase-phosphatase E1 (EC 3.1.3.77), no gene assigned.

Cholesterol metabolism
- Farnesyl diphosphate + Isopentenyl diphosphate => Geranylgeranyl diphosphate + Diphosphate in the cytosol. Farnesyltranstransferase (EC 2.5.1.29), encoded by k141_18_57 or k141_44_28.
- Acetoacetyl-CoA + Acetyl-CoA + H2O => Coenzyme A + H+ + Hydroxymethylglutaryl CoA in the cytosol. Hydroxymethylglutaryl CoA synthase (EC 2.3.3.10), no gene assigned.

Glucan Metabolism
- Beta-1,3/1,4-glucan (Barley, n=4, Glc beta1->3,4 Glc) + 3 H2O => 4 D-Glucose in the cytosol. Glucan hydrolysis by beta-1,4- and beta-1,3 glucosidase, encoded by k141_16_6 or k141_25_91.
- Beta-1,3/1,4-glucan (Barley, n=6, Glc beta1->3,4 Glc) + 5 H2O => 6 D-Glucose in the cytosol. Glucan hydrolysis by beta-1,4- and beta-1,3 glucosidase, encoded by k141_16_6 or k141_25_91.

Glutathione metabolism
- 2 Reduced glutathione + Hydrogen peroxide => Oxidized glutathione + 2 H2O in the cytosol. Glutathione peridoxase (EC 1.11.1.9), encoded by k141_33_49.

Hydrogen production
- H+ + Nicotinamide adenine dinucleotide phosphate - reduced <=> Hydrogen + Nicotinamide adenine dinucleotide phosphate in the cytosol. Bidirectional [NiFe] Hydrogenase (EC 1.12.1.3, 1.12.1.5), no gene assigned.

Lipids
- 3-Hydroxy-2-methylpropanoate + Nicotinamide adenine dinucleotide => H+ + S Methylmalonate semialdehyde + Nicotinamide adenine dinucleotide - reduced in the cytosol. 3 hydroxyacyl CoA dehydrogenase, no gene assigned.
- Acetyl-CoA + 17 H+ + 6 Malonyl CoA + 12 Nicotinamide adenine dinucleotide phosphate - reduced => 6 CO2 + 7 Coenzyme A + 5 H2O + 12 Nicotinamide adenine dinucleotide phosphate + Tetradecanoate (n-C14:0) in the cytosol. B-ketoacyl synthetase (n-C14:0) (EC 2.3.1.41), encoded by k141_60_40.

Phenylacetyl-CoA pathway
- (3S)-3-Hydroxyadipyl-CoA => Hydrogen + 3-Oxoadipyl-CoA in the cytosol. 3-hydroxyadipyl-CoA dehydrogenase, encoded by k141_18_15.

Sulfite metabolism
- Mercaptopyruvate + Sulfite => Pyruvate + Thiosulfate in the cytosol. 3-Mercaptopyruvate:Cyanide Sulfurtransferase, no gene assigned.

Citrate cycle (TCA cycle)
- Isocitrate + Nicotinamide adenine dinucleotide <=> 2-Oxoglutarate + CO2 + Nicotinamide adenine dinucleotide - reduced in the cytosol. Isocitrate dehydrogenase (NAD) (EC 1.1.1.286, 1.1.1.41), encoded by k141_45_11.

Fatty acid elongation
- Acetyl-CoA + 20 H+ + 7 Malonyl CoA + 14 Nicotinamide adenine dinucleotide phosphate - reduced => 7 CO2 + 8 Coenzyme A + 6 H2O + Hexadecanoate (n-C16:0) + 14 Nicotinamide adenine dinucleotide phosphate in the cytosol. B-ketoacyl synthetase (palmitate, n-C16:0) (EC 2.3.1.41, 2.3.1.85), encoded by k141_60_40.

L-alpha-aminoadipic acid (L-AAA) biosynthesis
- 2-Oxoglutarate + L-Lysine <=> L 2 Aminoadipate 6 semialdehyde + L-Glutamate in the cytosol. R00457, no gene assigned.

Laminarine Metabolism
- H2O + Laminaribiose => 2 D-Glucose in the cytosol. Laminaribiase, encoded by k141_16_6 or k141_25_91.

Mannan Metabolism
- H2O + Mannotriose (beta-1,4) => D-Mannose + Mannobiose (beta-1,4) in the cytosol. Mannase, no gene assigned.
- H2O + Mannobiose (beta-1,4) => 2 D-Mannose in the cytosol. Mannase, no gene assigned.

Alternate Carbon
- D-Mannose <=> D-Glucose in the cytosol. Manose epimerase, encoded by k141_32_114.

Terpenoid backbone biosynthesis
- 2-C-methyl-D-erythritol 2,4-cyclodiphosphate + Reduced ferredoxin + H+ <=> Oxidized ferredoxin + 1-hydroxy-2-methyl-2-(E)-butenyl 4-diphosphate + H2O in the cytosol. MECDPDH4E, encoded by k141_18_54.
- 2-C-methyl-D-erythritol 2,4-cyclodiphosphate + Nicotinamide adenine dinucleotide phosphate - reduced => 1-hydroxy-2-methyl-2-(E)-butenyl 4-diphosphate + H2O + Nicotinamide adenine dinucleotide phosphate in the cytosol. 2C-methyl-D-erythritol 2,4 cyclodiphosphate dehydratase, encoded by k141_18_54.

Inositol phosphate metabolism
- D-Glucose 6-phosphate <=> 1D-myo-Inositol 3-phosphate in the cytosol. 1D-myo-inositol-3-phosphate lyase (isomerizing) (EC 5.5.1.4), no gene assigned.
- H2O + 1D-myo-Inositol 3-phosphate => Myo-Inositol + Phosphate in the cytosol. 1D-myo-Inositol 3-phosphate phosphohydrolase (EC 3.1.3.25), encoded by k141_25_53.

Propanoate metabolism
- Coenzyme A + (S)-Methylmalonate semialdehyde + Nicotinamide adenine dinucleotide => CO2 + Nicotinamide adenine dinucleotide - reduced + Propanoyl-CoA in the cytosol. (S)-Methylmalonate semialdehyde:NAD+ oxidoreductase (CoA-propanoylating) (EC 1.2.1.27), no gene assigned.
- ATP + Bicarbonate + Propanoyl-CoA => ADP + H+ + (S)-Methylmalonyl-CoA + Phosphate in the cytosol. Propionyl-CoA carboxylase (EC 6.4.1.3), encoded by k141_0_9 or (k141_0_10 and k141_0_9).

Sulfur metabolism
- Methanethiol + 3 H2O + 3 Nicotinamide adenine dinucleotide phosphate <=> 4 H+ + Methanesulfonate + 3 Nicotinamide adenine dinucleotide phosphate - reduced in the cytosol. Metanesulfonate reductase  NADPH2 (EC 1.8.2.2), no gene assigned.
- 2 H+ + Adenosine 3',5'-bisphosphate + Sulfate <=> H2O + 3'-Phosphoadenylyl sulfate in the cytosol. PAPSSH (EC 3.6.2.2), no gene assigned.

Channel-type facilitator
- Nitrite [cytosol] <=> Nitrite [extracellular space]. Nitrite transport, extracellular, encoded by k141_39_189.
- Zinc [extracellular space] => Zinc [cytosol]. Cation Diffusion Facilitator (Cdf) Tcdb:2.A.4.2.3, encoded by k141_7_41.

Other
- H+ + Ammonia <=> Ammonium in the cytosol. Ammomnium proton dissociation, spontaneous (no gene).

Biomass and maintenance functions
- ATP + H2O => ADP + H+ + Phosphate in the cytosol. Nucleoside-triphosphatase (ATP) (EC 3.6.1.15, 3.6.1.3, 3.6.1.5, 3.6.1.8, 3.6.3.1, 3.6.3.10, 3.6.3.11, 3.6.3.12, 3.6.3.14, 3.6.3.15, 3.6.3.16, 3.6.3.17, 3.6.3.18, 3.6.3.19, 3.6.3.2, 3.6.3.20, 3.6.3.21, 3.6.3.22, 3.6.3.23, 3.6.3.24, 3.6.3.25, 3.6.3.26, 3.6.3.27, 3.6.3.28, 3.6.3.29, 3.6.3.3, 3.6.3.30, 3.6.3.31, 3.6.3.32, 3.6.3.33, 3.6.3.34, 3.6.3.35, 3.6.3.36, 3.6.3.37, 3.6.3.38, 3.6.3.39, 3.6.3.4, 3.6.3.40, 3.6.3.41, 3.6.3.42, 3.6.3.43, 3.6.3.44, 3.6.3.46, 3.6.3.47, 3.6.3.48, 3.6.3.49, 3.6.3.5, 3.6.3.50, 3.6.3.51, 3.6.3.52, 3.6.3.53, 3.6.3.54, 3.6.3.6, 3.6.3.7, 3.6.3.8, 3.6.3.9, 3.6.4.1, 3.6.4.10, 3.6.4.11, 3.6.4.12, 3.6.4.13, 3.6.4.2, 3.6.4.3, 3.6.4.4, 3.6.4.5, 3.6.4.6, 3.6.4.7, 3.6.4.8, 3.6.4.9), encoded by k141_60_47.
- ATP + H2O => ADP + H+ + Phosphate in the cytosol. ATP maintenance requirement (EC 3.6.1.15, 3.6.1.3, 3.6.1.5), no gene assigned.

Nitrite metabolism
- Nitrate + Reduced thioredoxin => H2O + Nitrite + Oxidized thioredoxin in the cytosol. NTRARz, encoded by k141_33_49.

ORN transport
- ATP [cytosol] + H2O [cytosol] + Ornithine [extracellular space] => ADP [cytosol] + H+ [cytosol] + Ornithine [cytosol] + Phosphate [cytosol]. Ornithine transport via ABC system (EC 3.6.3.21), encoded by k141_18_35.

Vitamin B12 and protoheme metabolism
- Menaquinone 8 + Protoporphyrinogen IX => 4 H+ + Menaquinol 8 + Protoporphyrin in the cytosol. P9DH, no gene assigned.

TCA cycle
- ATP + Bicarbonate + Pyruvate => ADP + H+ + Oxaloacetate + Phosphate in the cytosol. Pyruvate carboxylase (EC 6.4.1.1), encoded by k141_0_10.
- Dihydrolipoamide + Nicotinamide adenine dinucleotide => H+ + Lipoamide + Nicotinamide adenine dinucleotide - reduced in the cytosol. Pyruvate dehydrogenase (dihydrolipoamide dehydrogenase) reversible (EC 1.8.1.4), encoded by k141_28_72 or k141_39_141.

Gluconeogenesis
- H+ + Lipoamide + Pyruvate => S-Acetyldihydrolipoamide + CO2 in the cytosol. Pyruvate dehydrogenase (lipoamide) (EC 1.2.4.1), encoded by k141_28_72.
- S-Acetyldihydrolipoamide + Coenzyme A <=> Acetyl-CoA + Dihydrolipoamide in the cytosol. Pyruvate dehydrogenase (dihydrolipoamide) reversible (EC 2.3.1.12, 2.3.1.168), no gene assigned.

Vitamin B6 metabolism
- Pyridoxamine + Pyruvate <=> L-Alanine + Pyridoxal in the cytosol. Pyridoxamine-pyruvic transaminase, no gene assigned.
- H+ + Nicotinamide adenine dinucleotide phosphate - reduced + Pyridoxal => Nicotinamide adenine dinucleotide phosphate + Pyridoxine in the cytosol. Pyridoxine:NADP+ 4-oxidoreductase (EC 1.1.1.65), encoded by k141_17_164.

Phenylalanine metabolism
- H2O + O2 + Phenethylamine => Hydrogen peroxide + Ammonium + Phenylacetaldehyde in the cytosol. Phenethylamine oxidase (EC 1.4.3.21, 1.4.3.22, 1.4.3.4, 1.4.3.6), no gene assigned.

Aromatic Compounds Degradation, Phenylacetyl CoA Catabolom
- H2O + Phenethylamine + Pyrroloquinoline-quinone => Ammonium + Phenylacetaldehyde + Reduced pyrroloquinoline-quinone in the periplasm. Phenethylamine pqq  oxidoreductase  deaminating, no gene assigned.

Pyruvate metabolism/TCA Reactions
- Bicarbonate + Phosphoenolpyruvate => Oxaloacetate + Phosphate in the cytosol. Phosphoenolpyruvate carboxylase, encoded by k141_33_54.

Phosphonate and phosphate metabolism
- Phosphonoacetaldehyde + H2O + H+ + Nicotinamide adenine dinucleotide => Nicotinamide adenine dinucleotide - reduced + Phosphonoacetate in the cytosol. PHHL2, encoded by k141_39_95.
- H2O + Phosphonoacetate <=> Acetate + 3 H+ + Phosphate in the cytosol. PHHL, no gene assigned.

Calvin cycle/Pentose phosphate pathway
- D-Fructose 6-phosphate + Phosphate => Acetyl phosphate + D-Erythrose 4-phosphate + H2O in the cytosol. Phosphoketolase (fructose-6-phosphate utilizing), encoded by k141_35_5.

Inorganic polyphosphates metabolism
- 47 GDP + Polyphosphate 50 => 47 GTP + Inorganic triphosphate in the cytosol. Polyphosphate utilization  GDP dependent, encoded by k141_6_33.
- 47 ATP + Inorganic triphosphate <=> 47 ADP + Polyphosphate 50 in the cytosol. Polyphosphate kinase  PolyP synthesis, encoded by k141_6_33.

Translation
- Alpha-D-Ribose 5-phosphate + Uracil => H2O + Pseudouridine 5 phosphate in the cytosol. Pseudouridylate synthase, encoded by k141_18_79 or k141_61_1.

Raffinose Metabolism
- H2O + Raffinose => D-Fructose + Melibiose in the cytosol. Raffinose hydrolyzing enzyme (EC 3.2.1.26), encoded by k141_18_61.

Alternate Carbon source
- H2O + Raffinose => D-Fructose + Melibiose in the periplasm. Raffinose hydrolase (EC 3.2.1.26), encoded by k141_18_61.

Oxidoreduction of electron transfer metabolites
- H+ + Nicotinamide adenine dinucleotide phosphate - reduced + Succinyl-CoA <=> Coenzyme A + Nicotinamide adenine dinucleotide phosphate + Succinic semialdehyde in the cytosol. Succinyl-coA reductase (NADPH) (EC 1.2.1.76), encoded by k141_28_24.

Thiamin Biosynthesis
- L-Cysteine + 1-deoxy-D-xylulose + L-Tyrosine => 4-Hydroxy-benzyl alcohol + 4-Methyl-5-(2-hydroxyethyl)-thiazole + CO2 + H2O + 2 H+ + Ammonium + Pyruvate in the cytosol. THZSN, encoded by k141_39_161.

Aminosugar metabolism
- H2O + UDP-N-acetyl-D-glucosamine <=> N-Acetyl-D-mannosamine + H+ + UDP in the cytosol. UDP-N-acetyl-D-glucosamine 2-epimerase (Hydrolysis) (EC 3.2.1.183, 5.1.3.14, 5.1.3.7), encoded by k141_16_52.
- UDP-N-acetyl-D-glucosamine <=> UDP-N-acetyl-D-galactosamine in the cytosol. UDP-N-acetylglucosamine 4-epimerase (EC 5.1.3.2, 5.1.3.7), encoded by k141_16_127.

Peptidoglycan Metabolism
- Undecaprenyl-diphospho-N-acetylmuramoyl-L-alanyl-gamma-D-glutamyl-L-lysyl-D-alanyl-D-alanine + UDP-N-acetyl-D-glucosamine => H+ + Undecaprenyl-diphospho-N-acetylmuramoyl-(N-acetylglucosamine)-L-alanyl-gamma-D-glutamyl-L-lysyl-D-alanyl-D-alanine + UDP in the cytosol. UDP-N-acetylglucosamine-N-acetylmuramyl-(pentapeptide)pyrophosphoryl-undecaprenol N-acetylglucosamine transferase (EC 2.4.1.227), encoded by k141_12_33.